# Cardiolipin Biosynthesis CL(10:0/14:1(9Z)/18:0/20:0) (SMP0003818, PW004616)

Organism: Saccharomyces cerevisiae
Category: Metabolite Pathway / Metabolic

## Description
The biosynthesis of cardiolipin (CL) begins in the endoplasmic reticulum. Glycerone phosphate interacts with an NADPH resulting in the release of NADP and glycerol 3-phosphate. Glycerol 3-phosphate reacts with glycerol-3-phosphate O-acyltransferase resulting in the release of 1-acyl-sn-glycerol 3-phosphate (lysophosphatidic acid or LysoPA). The resulting compound reacts with an acyl-CoA via lysophosphatidate acyltransferase, resulting in the release of a phosphatidic acid (PA or 1,2-diacyl-sn-glycerol 3-phosphate). Phosphatidic acid is transported to the mitochondrial outer membrane. Once in, it gets transported into the mitochondrial inner membrane. The phosphatidic acid reacts with cytidine triphosphate through a phosphatidate cytidyltransferase resulting in the release of a CDP-diacylglycerol (CDP-DG). The resulting compound reacts with a glycerol 3-phosphate through a CDP-diacylglycerol-glycerol-3-phosphate 3-phosphatidyltransferase resulting in the release of cytidine monophosphate and phosphatidylglycerophosphate (PGP). PGP reacts with phosphatidylglycerophosphatase GEP4 resulting in the release of phosphatidylglycerol (PG). PG reacts with a CDP-DG through a cardiolipin synthase resulting in the release of CL and cytidine monophosphate. Cardiolipin remodelling begins with the removal of an acyl chain to form 1-monolysocardiolipin (1-MLCL) via the lipase Cld1p. This is followed by the enzyme Taz1p transferring an acyl chain from a phospholipid (e.g. phosphatidylcholine) to reform cardiolipin.

## Steps
1. Hydrogen Ion + Glycerone phosphate + NADPH => NADP + Glycerol 3-phosphate
2. (2E)-Hexadecenoyl-CoA + Glycerol 3-phosphate => Coenzyme A + 1-palmitoylglycerol 3-phosphate; enzyme: Glycerol-3-phosphate O-acyltransferase (GPT2, SCT1)
3. Palmityl-CoA + 1-palmitoylglycerol 3-phosphate => Coenzyme A + PA(10:0/14:1(9Z)); enzyme: oleoyl-CoA: lysophosphatidate acyltransferase (LOA1, ALE1, TGL4, SLC1, TGL5)
4. Transport: PA(10:0/14:1(9Z)) [Endoplasmic Reticulum] => PA(10:0/14:1(9Z)) [Mitochondrial Outer Membrane]; transporter: ERMES COMPLEX (MMM1, MDM12, MDM10, MDM34)
5. Transport: PA(10:0/14:1(9Z)) [Mitochondrial Outer Membrane] => PA(10:0/14:1(9Z)) [Inner Membrane]; transporter: Ups1/Mdm35p heterodimer (UPS1, MDM35)
6. Cytidine triphosphate + PA(10:0/14:1(9Z)) + Hydrogen Ion => CDP-DG(10:0/14:1(9Z)) + Pyrophosphate; enzyme: Phosphatidate cytidylyltransferase (CDS1, TAM41); EC 2.7.7.41
7. CDP-DG(10:0/14:1(9Z)) + Glycerol 3-phosphate => Cytidine monophosphate + PGP(16:0/16:0) + Hydrogen Ion; enzyme: CDP-diacylglycerol--glycerol-3-phosphate 3-phosphatidyltransferase (PGS1); EC 2.7.8.5
8. Water + PGP(16:0/16:0) => PG(16:0/16:0) + Phosphate; enzyme: Phosphatidylglycerophosphatase GEP4, mitochondrial (GEP4); EC 3.1.3.27
9. PG(16:0/16:0) + CDP-DG(18:0/20:0) => Cytidine monophosphate + Hydrogen Ion + CL(10:0/14:1(9Z)/18:0/20:0); enzyme: Cardiolipin synthase (CMP-forming) (CRD1); EC 2.7.8.41
10. CL(10:0/14:1(9Z)/18:0/20:0) => CL(10:0/14:1(9Z)/18:0/20:0) (the change is not specified)
11. CL(10:0/14:1(9Z)/18:0/20:0) => 1-MLCL(0:0/10:0/14:1(9Z)/18:0); enzyme: lipase Cldp1 (CENPK1137D_3078)
12. 1-MLCL(0:0/10:0/14:1(9Z)/18:0) => 2-MLCL(10:0/14:1(9Z)/18:0/0:0)
13. 2-MLCL(10:0/14:1(9Z)/18:0/0:0) => 2-MLCL(10:0/14:1(9Z)/18:0/0:0) (the change is not specified)
14. 2-MLCL(10:0/14:1(9Z)/18:0/0:0) => CL(10:0/14:1(9Z)/18:0/20:0); enzyme: transacylase Taz1p (CENPK1137D_1833)

## Proteins
Glycerol-3-phosphate O-acyltransferase 2 (GPT2, P36148); Glycerol-3-phosphate O-acyltransferase 1 (SCT1, P32784); acyl-CoA:lyso-phospholipid acyltransferase (ALE1, Q08548); Probable 1-acyl-sn-glycerol-3-phosphate acyltransferase (SLC1, P33333); Lipase 4 (TGL4, P36165); Lysophosphatidic acid:oleoyl-CoA acyltransferase 1 (LOA1, Q06508); Lipase 5 (TGL5, Q12043); CDP-diacylglycerol--glycerol-3-phosphate 3-phosphatidyltransferase (PGS1, P25578); Phosphatidate cytidylyltransferase, mitochondrial (TAM41, P53230); Phosphatidylglycerophosphatase GEP4, mitochondrial (GEP4, P38812); Protein UPS1, mitochondrial (UPS1, Q05776); Mitochondrial distribution and morphology protein 34 (MDM34, P53083); Phosphatidate cytidylyltransferase (CDS1, P38221); Mitochondrial distribution and morphology protein 35 (MDM35, O60200); Maintenance of mitochondrial morphology protein 1 (MMM1, P41800); Mitochondrial distribution and morphology protein 10 (MDM10, P18409); Mitochondrial distribution and morphology protein 12 (MDM12, Q92328); Cardiolipin synthase (CMP-forming) (CRD1, Q07560); lipase Cldp1 (CENPK1137D_3078, N1P9W4); transacylase Taz1p (CENPK1137D_1833, N1NWI7)

## Metabolites
(2E)-Hexadecenoyl-CoA; 1-MLCL(0:0/10:0/14:1(9Z)/18:0); 1-palmitoylglycerol 3-phosphate; 2-MLCL(10:0/14:1(9Z)/18:0/0:0); CDP-DG(10:0/14:1(9Z)); CDP-DG(18:0/20:0); CL(10:0/14:1(9Z)/18:0/20:0); Coenzyme A; Cytidine monophosphate; Cytidine triphosphate; Glycerol 3-phosphate; Glycerone phosphate; Hydrogen Ion; NADP; NADPH; PA(10:0/14:1(9Z)); PG(16:0/16:0); PGP(16:0/16:0); Palmityl-CoA; Phosphate; Pyrophosphate; Water

## References
PMID 8196651, PMID 7961476, PMID 15210723, PMID 7476212, PMID 8789261, PMID 9169874, PMID 11544256, PMID 8196765, PMID 24374639, PMID 7608137, PMID 1332308, PMID 8972579, PMID 8203164